Cardiolipin Biosynthesis CL(8:0/8:0/18:0/i-22:0) (SMP0288521)

Organism: Homo sapiens
Category: Metabolite Pathway / Metabolic

Summary:
Cardiolipin (CL) is an important component of the inner mitochondrial membrane where it constitutes about 20% of the total lipid composition. It is essential for the optimal function of numerous enzymes that are involved in mitochondrial energy metabolism (Wikipedia). Cardiolipin biosynthesis occurs mainly in the mitochondria, but there also exists an alternative synthesis route for CDP-diacylglycerol that takes place in the endoplasmic reticulum. This second route may supplement this pathway. All membrane-localized enzymes are coloured dark green in the image. First, dihydroxyacetone phosphate (or glycerone phosphate) from glycolysis is used by the cytosolic enzyme glycerol-3-phosphate dehydrogenase [NAD(+)] to synthesize sn-glycerol 3-phosphate. Second, the mitochondrial outer membrane enzyme glycerol-3-phosphate acyltransferase esterifies an acyl-group to the sn-1 position of sn-glycerol 3-phosphate to form 1-acyl-sn-glycerol 3-phosphate (lysophosphatidic acid or LPA). Third, the enzyme 1-acyl-sn-glycerol-3-phosphate acyltransferase converts LPA into phosphatidic acid (PA or 1,2-diacyl-sn-glycerol 3-phosphate) by esterifying an acyl-group to the sn-2 position of the glycerol backbone. PA is then transferred to the inner mitochondrial membrane to continue cardiolipin synthesis. Fourth, magnesium-dependent phosphatidate cytidylyltransferase catalyzes the conversion of PA into CDP-diacylglycerol. Fifth, CDP-diacylglycerol--glycerol-3-phosphate 3-phosphatidyltransferase synthesizes phosphatidylglycerophosphate (PGP). Sixth, phosphatidylglycerophosphatase and protein-tyrosine phosphatase dephosphorylates PGP to form phosphatidylglycerol (PG). Last, cardiolipin synthase catalyzes the synthesis of cardiolipin by transferring a phosphatidyl group from a second CDP-diacylglycerol to PG. It requires a divalent metal cation cofactor.

References:
PMID 16678169, PMID 21173190, PMID 22409430, PMID 16460752, PMID 24549054, PMID 7772607, PMID 14702039, PMID 17974005